# Cardiolipin Biosynthesis CL(20:3(11Z,14Z,17Z)/18:1(9Z)/20:3(11Z,14Z,17Z)/22:6(4Z,7Z,10Z,13Z,16Z,19Z)) (SMP0240815)

Organism: Homo sapiens
Category: Metabolite Pathway / Metabolic

## Summary
Cardiolipin (CL) is an important component of the inner mitochondrial membrane where it constitutes about 20% of the total lipid composition. It is essential for the optimal function of numerous enzymes that are involved in mitochondrial energy metabolism (Wikipedia). Cardiolipin biosynthesis occurs mainly in the mitochondria, but there also exists an alternative synthesis route for CDP-diacylglycerol that takes place in the endoplasmic reticulum. This second route may supplement this pathway. All membrane-localized enzymes are coloured dark green in the image. First, dihydroxyacetone phosphate (or glycerone phosphate) from glycolysis is used by the cytosolic enzyme glycerol-3-phosphate dehydrogenase [NAD(+)] to synthesize sn-glycerol 3-phosphate. Second, the mitochondrial outer membrane enzyme glycerol-3-phosphate acyltransferase esterifies an acyl-group to the sn-1 position of sn-glycerol 3-phosphate to form 1-acyl-sn-glycerol 3-phosphate (lysophosphatidic acid or LPA). Third, the enzyme 1-acyl-sn-glycerol-3-phosphate acyltransferase converts LPA into phosphatidic acid (PA or 1,2-diacyl-sn-glycerol 3-phosphate) by esterifying an acyl-group to the sn-2 position of the glycerol backbone. PA is then transferred to the inner mitochondrial membrane to continue cardiolipin synthesis. Fourth, magnesium-dependent phosphatidate cytidylyltransferase catalyzes the conversion of PA into CDP-diacylglycerol. Fifth, CDP-diacylglycerol--glycerol-3-phosphate 3-phosphatidyltransferase synthesizes phosphatidylglycerophosphate (PGP). Sixth, phosphatidylglycerophosphatase and protein-tyrosine phosphatase dephosphorylates PGP to form phosphatidylglycerol (PG). Last, cardiolipin synthase catalyzes the synthesis of cardiolipin by transferring a phosphatidyl group from a second CDP-diacylglycerol to PG. It requires a divalent metal cation cofactor.

## Reactions among these elements
1. Dihydroxyacetone phosphate + NADH => Glycerol 3-phosphate + NAD; catalyst: Glycerol-3-phosphate dehydrogenase [NAD(+)], cytoplasmic (GPD1)

## Proteins
Glycerol-3-phosphate dehydrogenase [NAD(+)], cytoplasmic (GPD1, P21695); 1-Acyl-sn-glycerol-3-phosphate acyltransferase epsilon (AGPAT5, Q9NUQ2); Phosphatidate cytidylyltransferase 2 (CDS2, O95674); CDP-diacylglycerol--glycerol-3-phosphate 3-phosphatidyltransferase, mitochondrial (PGS1, Q32NB8); Phosphatidylglycerophosphatase and protein-tyrosine phosphatase 1 (PTPMT1, Q8WUK0); Cardiolipin synthase (CRLS1, Q9UJA2); Glycerol-3-phosphate acyltransferase

## Genes in the diagram
GPAM

## Metabolites
Coenzyme A; Cytidine monophosphate; Cytidine triphosphate; Dihydroxyacetone phosphate; Eicosatrienoyl-CoA; Glycerol 3-phosphate; Hydrogen Ion; NAD; NADH; Oleoyl-CoA; PG(16:0/16:0); Phosphate; Pyrophosphate; Water

## References
PMID 16678169, PMID 21173190, PMID 22409430, PMID 18238778, PMID 16460752, PMID 24549054, PMID 7772607, PMID 14702039, PMID 17974005